AGORA 1.03 Staphylococcus haemolyticus JCSC1435: Tyrosine metabolism
Organism: Staphylococcus haemolyticus JCSC1435
5 reactions and 5 genes.

- 3,4-Dihydroxymandelaldehyde + H+ + NADH <-> 3,4-Dihydroxyphenylethyleneglycol + NAD+ in the cytosol. 3, 4-Dihydroxyphenylethyleneglycol:NAD+ Oxidoreductase (EC 1.1.1.1), encoded by g.652.peg.1837.
- 2-Oxohept-3-ene-1,7-dioate + H2O -> 2,4-Dihydroxyhept-2-enedioate in the cytosol. 2-oxo-hept-3-ene-1,7-dioate hydratase (EC 4.2.1.-), encoded by g.652.peg.1612.
- NAD+ + Prephenate -> 3-(4-hydroxyphenyl)pyruvate + CO2 + NADH in the cytosol. prephenate dehydrogenase (EC 1.3.1.12), encoded by 279808.3.peg.2461.
- 2-Oxoglutarate + L-tyrosine <-> 3-(4-hydroxyphenyl)pyruvate + L-glutamate(1-) in the cytosol. Tyrosine Transaminase (EC 2.6.1.1, 2.6.1.5, 2.6.1.57), encoded by 279808.8.peg.2137.
- NADP+ + Prephenate -> 3-(4-hydroxyphenyl)pyruvate + CO2 + NADPH in the cytosol. PrephenateNADP+ oxidoreductase(decarboxylating) (EC 1.3.1.13), encoded by g.652.peg.716.

Genes: g.652.peg.1837, g.652.peg.1612, 279808.3.peg.2461, g.652.peg.716, 279808.8.peg.2137